Path2Models BMID000000142671: Isoquinoline alkaloid biosynthesis
Organism: Bacillus subtilis BEST7613
3 reactions and 8 genes.
The model assigns no subsystems; reactions are grouped by the KEGG pathway of their KEGG reaction, so a group may be only a fragment of its pathway. Arrows are two-way because the pipeline did not curate directions.

- H2O + dopamine + dioxygen <=> 3,4-dihydroxyphenylacetaldehyde + NH4(+) + hydrogen peroxide in the intracellular. 4-(2-Aminoethyl)-1,2-benzenediol:oxygen oxidoreductase(deaminating)(flavin-containing) (EC 1.4.3.21, 1.4.3.4, 1.4.3.6, 1.4.9.2), encoded by BEST7613_3634 or BEST7613_5587.
- H(+) + H2O + dioxygen + L-tyrosine zwitterion <=> H(+) + NH4(+) + 3-(4-hydroxyphenyl)pyruvate + hydrogen peroxide in the intracellular. L-Tyrosine:oxygen oxidoreductase (deaminating) (EC 1.4.3.2), encoded by BEST7613_0622 or BEST7613_0947 or BEST7613_2683 or BEST7613_3787 or BEST7613_3812 or BEST7613_5459.
- 2-oxoglutarate + L-tyrosine zwitterion <=> 3-(4-hydroxyphenyl)pyruvate + L-glutamate in the intracellular. L-tyrosine:2-oxoglutarate aminotransferase (EC 2.6.1.1, 2.6.1.5, 2.6.1.57, 2.6.1.9), encoded by BEST7613_0622 or BEST7613_0947 or BEST7613_3787 or BEST7613_5459 or BEST7613_2683 or BEST7613_3812.

Genes: BEST7613_3634, BEST7613_5587, BEST7613_0622, BEST7613_0947, BEST7613_3787, BEST7613_5459, BEST7613_2683, BEST7613_3812